methioninebiosynthesisII in an organism or community that the file does not name
Subsystem of PlantCoreMetabolism v1.3.0 (cropsinsilico/tissue-specific-FBA-models), a genome-scale metabolic model of an organism or community that the file does not name. It holds 4 reactions and 8 genes.

- 0.1 aATP + 0.9 ATP + HOMO-SER => 0.2 aADP + 0.8 ADP + 0.9 H+ + O-PHOSPHO-L-HOMOSERINE in the compartment p1. HOMOSERKIN-RXN:Homoserine kinase (EC 2.7.1.39), encoded by Glyma.14G001000 or Glyma.02G311600.
- O-PHOSPHO-L-HOMOSERINE + L-Cysteine => Pi + L-CYSTATHIONINE in the compartment p1. CYSPH-RXN:NIL (EC 2.5.1.-), encoded by Glyma.09G235400 or Glyma.05G113800 or Glyma.18G261600.
- L-CYSTATHIONINE + H2O => HOMO-CYS + NH3 + Pyruvate in the compartment p1. CYSTATHIONINE-BETA-LYASE-RXN:Cystathionine β-lyase (EC 4.4.1.8), encoded by Glyma.19G132000 or Glyma.02G299900 or Glyma.03G129700.
- O-PHOSPHO-L-HOMOSERINE + L-Cysteine => L-CYSTATHIONINE + Pi in the compartment p2. CYSPH-RXN:NIL (EC 2.5.1.-), encoded by Glyma.09G235400 or Glyma.05G113800 or Glyma.18G261600.